Glyoxylate Metabolism in an organism or community that the file does not name
Subsystem of SRR9222409.asm1 (Gibbons-Lab/2021_microbiome_course_data), a genome-scale metabolic model of an organism or community that the file does not name. It holds 3 reactions and 3 genes.
The model file names no subsystems; reactions are grouped by the subsystem or pathway that their identifiers have in BiGG, VMH, KEGG or MetaCyc, so a group may be only a fragment of its pathway.

1. Glycerate kinase, EC 2.7.1.31
   ATP + (R)-Glycerate => 3-Phospho-D-glycerate + ADP + H+  (cytosol)
   Genes: k141_82_147
   Rhea 23516, 23517; KEGG R01514; MetaNetX MNXR100328

2. Glycolate dehydrogenase (NAD), EC 1.1.1.26, 1.1.1.29, 1.1.1.79
   Glyoxylate + H+ + Nicotinamide adenine dinucleotide - reduced => Glycolate + Nicotinamide adenine dinucleotide  (cytosol)
   Genes: k141_102_73 or k141_26_102
   Rhea 18229, 18230; KEGG R00717; MetaNetX MNXR100331

3. Glycolate dehydrogenase (NADP), EC 1.1.1.79
   Glyoxylate + H+ + Nicotinamide adenine dinucleotide phosphate - reduced => Glycolate + Nicotinamide adenine dinucleotide phosphate  (cytosol)
   Genes: k141_26_102
   Rhea 10992, 10993; KEGG R00465; MetaNetX MNXR100332